Cardiolipin Biosynthesis CL(i-13:0/14:0/18:2(9Z,11Z)/23:0) (PW316175)

Organism: Mus musculus
Category: Metabolic
Propagated by homology from PW233123

Summary:
Cardiolipin (CL) is an important component of the inner mitochondrial membrane where it constitutes about 20% of the total lipid composition. It is essential for the optimal function of numerous enzymes that are involved in mitochondrial energy metabolism (Wikipedia). Cardiolipin biosynthesis occurs mainly in the mitochondria, but there also exists an alternative synthesis route for CDP-diacylglycerol that takes place in the endoplasmic reticulum. This second route may supplement this pathway. All membrane-localized enzymes are coloured dark green in the image. First, dihydroxyacetone phosphate (or glycerone phosphate) from glycolysis is used by the cytosolic enzyme glycerol-3-phosphate dehydrogenase [NAD(+)] to synthesize sn-glycerol 3-phosphate. Second, the mitochondrial outer membrane enzyme glycerol-3-phosphate acyltransferase esterifies an acyl-group to the sn-1 position of sn-glycerol 3-phosphate to form 1-acyl-sn-glycerol 3-phosphate (lysophosphatidic acid or LPA). Third, the enzyme 1-acyl-sn-glycerol-3-phosphate acyltransferase converts LPA into phosphatidic acid (PA or 1,2-diacyl-sn-glycerol 3-phosphate) by esterifying an acyl-group to the sn-2 position of the glycerol backbone. PA is then transferred to the inner mitochondrial membrane to continue cardiolipin synthesis. Fourth, magnesium-dependent phosphatidate cytidylyltransferase catalyzes the conversion of PA into CDP-diacylglycerol. Fifth, CDP-diacylglycerol--glycerol-3-phosphate 3-phosphatidyltransferase synthesizes phosphatidylglycerophosphate (PGP). Sixth, phosphatidylglycerophosphatase and protein-tyrosine phosphatase dephosphorylates PGP to form phosphatidylglycerol (PG). Last, cardiolipin synthase catalyzes the synthesis of cardiolipin by transferring a phosphatidyl group from a second CDP-diacylglycerol to PG. It requires a divalent metal cation cofactor.

Reactions among these elements:
1. Dihydroxyacetone phosphate + NADH => Glycerol 3-phosphate + NAD; catalyst: Glycerol-3-phosphate dehydrogenase [NAD(+)], cytoplasmic (Gpd1)
2. Isotridecanoyl-CoA + Glycerol 3-phosphate => Coenzyme A + LysoPA(i-13:0/0:0); catalyst: Glycerol-3-phosphate acyltransferase

Proteins:
Glycerol-3-phosphate dehydrogenase [NAD(+)], cytoplasmic (Gpd1, P13707); Glycerol-3-phosphate dehydrogenase [NAD(+)], cytoplasmic (Gpd1, Q5DTS5); 1-Acyl-sn-glycerol-3-phosphate acyltransferase epsilon (Agpat5, Q9D1E8); 1-acyl-sn-glycerol-3-phosphate acyltransferase epsilon (Agpat5, Q8CGN6); Phosphatidate cytidylyltransferase 2 (Cds2, Q99L43); Phosphatidate cytidylyltransferase 2 (Cds2, Q6NSU1); CDP-diacylglycerol--glycerol-3-phosphate 3-phosphatidyltransferase, mitochondrial (Pgs1, Q8BHF7); CDP-diacylglycerol--glycerol-3-phosphate 3-phosphatidyltransferase, mitochondrial (Pgs1, Q8R4R7); Phosphatidylglycerophosphatase and protein-tyrosine phosphatase 1 (Ptpmt1, Q66GT5); Phosphatidylglycerophosphatase and protein-tyrosine phosphatase 1 (Ptpmt1, Q9D622); Glycerol-3-phosphate acyltransferase; Cardiolipin synthase

Genes in the diagram:
Gpam, Crls1

Metabolites:
Coenzyme A; Cytidine monophosphate; Cytidine triphosphate; Dihydroxyacetone phosphate; Glycerol 3-phosphate; Hydrogen Ion; Isotridecanoyl-CoA; LysoPA(i-13:0/0:0); NAD; NADH; PG(16:0/16:0); Phosphate; Pyrophosphate; Tetradecanoyl-CoA ; Water